AGORA2 Bacillus toyonensis HuB4 10: Arginine and proline metabolism
Organism: Bacillus toyonensis HuB4 10
36 reactions and 41 genes.

reaction | equation | compartment | EC | gene rule | PMID
5-deoxyadenosine nuclosidase | 5-Deoxyadenosine + H2O → 5-deoxyribose + Adenine | cytosol | - | - | -
acetylornithine transaminase | N(2)-acetyl-L-ornithine + 2-Oxoglutarate ⇌ 2-acetamido-5-oxopentanoate + L-glutamate | cytosol | 2.6.1.11 | 1053210.3.3368_7.peg | -
glutamate 5-kinase | ATP + L-glutamate → ADP + L-Glutamate 5-phosphate | cytosol | 2.7.2.11 | 1053210.3.2215.peg | -
Glutamate-5-semialdehyde dehydrogenase, reversible | L-Glutamate 5-phosphate + H+ + NADPH ⇌ L-Glutamate 5-semialdehyde + NADP+ + phosphate | cytosol | 1.2.1.41 | 1053210.3.2214.peg | -
ornithine transacetylase | N(2)-acetyl-L-ornithine + L-glutamate ⇌ N-acetyl-L-glutamate(2-) + Ornithine | cytosol | 2.3.1.35 | 1053210.3.1533_17.peg | -
acetylglutamate kinase | N-acetyl-L-glutamate(2-) + ATP → N-acetyl-L-gamma-glutamyl phosphate(3-) + ADP | cytosol | 2.7.2.8 | 1053210.3.3367_19_1.peg | -
ornithine cyclodeaminase | Ornithine → Ammonium + L-proline | cytosol | 4.3.1.12 | 1053210.3.159.peg | -
L-ProlineNADP+ 5-oxidoreductase | NADP+ + L-proline ⇌ 1-Pyrroline-5-carboxylate + 2 H+ + NADPH | cytosol | 1.5.1.2 | (Bacillus_toyonensis_HuB4_10__.RAST.CDS.2248 or Bacillus_toyonensis_HuB4_10__.RAST.CDS.3413 or Bacillus_toyonensis_HuB4_10__.RAST.CDS.5286) or Bacillus_toyonensis_HuB4_10__.RAST.CDS.3611 | -
L-Proline,2-oxoglutarate:oxygen oxidoreductase (4-hydroxylating) | 2-Oxoglutarate + O2 + L-proline → trans-4-hydroxy-L-proline + CO2 + Succinate | cytosol | 1.14.11.2 | Bacillus_toyonensis_HuB4_10__.RAST.CDS.3518 | -
trans-4-Hydroxy-L-proline 2-epimerase | trans-4-hydroxy-L-proline ⇌ cis-4-Hydroxy-D-proline | cytosol | 5.1.1.8 | Bacillus_toyonensis_HuB4_10__.RAST.CDS.2081 | -
cis-4-Hydroxy-D-proline:oxygen oxidoreductase (deaminating) | cis-4-Hydroxy-D-proline + O2 → 1-Pyrroline-4-hydroxy-2-carboxylate + Hydrogen peroxide + H+ | cytosol | 1.4.3.3 | Bacillus_toyonensis_HuB4_10__.RAST.CDS.2082 | -
1-Pyrroline-4-hydroxy-2-carboxylate aminohydrolase (decyclizing) | 1-Pyrroline-4-hydroxy-2-carboxylate + H2O + H+ ⇌ 2,5-Dioxopentanoate + Ammonium | cytosol | 3.5.4.22 | Bacillus_toyonensis_HuB4_10__.RAST.CDS.2079 | -
Proline dehydrogenase (trans-4-Hydroxy-L-proline) | trans-4-hydroxy-L-proline + FAD ⇌ L-1-Pyrroline-3-hydroxy-5-carboxylate + FADH2 + H+ | cytosol | 1.5.99.8 | Bacillus_toyonensis_HuB4_10__.RAST.CDS.4280 | -
L-ProlineNAD+ 5-Oxidoreductase | NAD+ + L-proline → 1-Pyrroline-5-carboxylate + 2 H+ + NADH | cytosol | 1.5.1.2, 1.5.99.8 | Bacillus_toyonensis_HuB4_10__.RAST.CDS.3413 or Bacillus_toyonensis_HuB4_10__.RAST.CDS.2248 or Bacillus_toyonensis_HuB4_10__.RAST.CDS.5286 | -
Proline Dehydrogenase | FAD + L-proline → 1-Pyrroline-5-carboxylate + FADH2 + H+ | cytosol | 1.5.-.-, 1.5.99.8 | Bacillus_toyonensis_HuB4_10__.RAST.CDS.4280 | -
ornithine transaminase | 2-Oxoglutarate + Ornithine → L-Glutamate 5-semialdehyde + L-glutamate | cytosol | 2.6.1.13 | Bacillus_toyonensis_HuB4_10__.RAST.CDS.397 | -
Adenosylmethionine Decarboxylase | S-Adenosyl-L-methionine + H+ → S-Adenosylmethioninamine + CO2 | cytosol | 4.1.1.50 | Bacillus_toyonensis_HuB4_10__.RAST.CDS.3858 or Bacillus_toyonensis_HuB4_10__.RAST.CDS.4453 | -
allophanate hydrolase | Allophanate + H2O + 3 H+ → 2 CO2 + 2 Ammonium | cytosol | 3.5.1.54 | Bacillus_toyonensis_HuB4_10__.RAST.CDS.2335 and Bacillus_toyonensis_HuB4_10__.RAST.CDS.2334 | -
amidase | 4-Guanidinobutanamide + H2O → 4-Guanidinobutanoate + Ammonium | cytosol | 3.5.1.4 | Bacillus_toyonensis_HuB4_10__.RAST.CDS.3310 | -
amidase | H2O + 2-Phenylacetamide → Ammonium + phenylacetate | cytosol | 3.5.1.4 | Bacillus_toyonensis_HuB4_10__.RAST.CDS.3310 | -
amidase | Acetamide + H2O → Acetate + Ammonium | cytosol | 3.5.1.4 | Bacillus_toyonensis_HuB4_10__.RAST.CDS.3310 | -
amidase | Acrylamide + H2O → acrylate + Ammonium | cytosol | 3.5.1.4 | Bacillus_toyonensis_HuB4_10__.RAST.CDS.3310 | -
Arginine deiminase | L-arginine + H2O → L-citrulline + Ammonium | cytosol | 3.5.3.6 | Bacillus_toyonensis_HuB4_10__.RAST.CDS.5104 | -
arginine decarboxylase | L-arginine + H+ → agmatinium(2+) + CO2 | cytosol | 4.1.1.19 | Bacillus_toyonensis_HuB4_10__.RAST.CDS.3229 | -
agmatinase | agmatinium(2+) + H2O → Putrescine + Urea | cytosol | 3.5.3.11 | Bacillus_toyonensis_HuB4_10__.RAST.CDS.4614 | -
Putrescine Transaminase | 2-Oxoglutarate + Putrescine → 4-Aminobutanal + L-glutamate | cytosol | 2.6.1.29 | Bacillus_toyonensis_HuB4_10__.RAST.CDS.613 | -
Carbamate kinase | ATP + CO2 + Ammonium ⇌ ADP + Carbamoyl phosphate + 2 H+ | cytosol | 2.7.2.2 | Bacillus_toyonensis_HuB4_10__.RAST.CDS.5101 | -
L-Erythro-4-Hydroxyglutamate:2-Oxoglutarate Aminotransferase | 2-Oxoglutarate + erythro-4-hydroxy-L-glutamate(1-) → 4-hydroxy-2-oxoglutarate(2-) + L-glutamate | cytosol | 2.6.1.1 | Bacillus_toyonensis_HuB4_10__.RAST.CDS.3010 or Bacillus_toyonensis_HuB4_10__.RAST.CDS.2309 or Bacillus_toyonensis_HuB4_10__.RAST.CDS.1209 or Bacillus_toyonensis_HuB4_10__.RAST.CDS.806 | -
methylthioadenosine nucleosidase | 5-Methylthioadenosine + H2O → 5-Methylthio-D-ribose + Adenine | cytosol | 3.2.2.16 | (Bacillus_toyonensis_HuB4_10__.RAST.CDS.1793 or Bacillus_toyonensis_HuB4_10__.RAST.CDS.1053 or Bacillus_toyonensis_HuB4_10__.RAST.CDS.2117 or Bacillus_toyonensis_HuB4_10__.RAST.CDS.3655) and (Bacillus_toyonensis_HuB4_10__.RAST.CDS.1793 or Bacillus_toyonensis_HuB4_10__.RAST.CDS.2117 or Bacillus_toyonensis_HuB4_10__.RAST.CDS.1053 or Bacillus_toyonensis_HuB4_10__.RAST.CDS.3655) | -
5-methylthioribose kinase | 5-Methylthio-D-ribose + ATP → 5-Methylthio-5-deoxy-D-ribose 1-phosphate + ADP + H+ | cytosol | 2.7.1.100 | Bacillus_toyonensis_HuB4_10__.RAST.CDS.3309 or Bacillus_toyonensis_HuB4_10__.RAST.CDS.5130 | -
5-Methylthioribose-1-Phosphate Isomerase | 5-Methylthio-5-deoxy-D-ribose 1-phosphate ⇌ 5-Methylthio-5-deoxy-D-ribulose 1-phosphate | cytosol | 5.3.1.23 | Bacillus_toyonensis_HuB4_10__.RAST.CDS.5129 or Bacillus_toyonensis_HuB4_10__.RAST.CDS.3308 | -
5-Methylthio-5-Deoxy-D-Ribulose 1-Phosphate Dehydratase | 5-Methylthio-5-deoxy-D-ribulose 1-phosphate → 2,3-diketo-5-methylthio-1-phosphopentane + H2O | cytosol | 4.2.1.109 | Bacillus_toyonensis_HuB4_10__.RAST.CDS.3314 | -
Nitric Oxide Synthase (Intermediate Forming) | L-arginine + H+ + NADPH + O2 → H2O + NADP+ + N-(omega)-Hydroxyarginine | cytosol | 1.14.13.39 | Bacillus_toyonensis_HuB4_10__.RAST.CDS.4690 | -
N-(omega)-Hydroxyarginine,NADPH:oxygen oxidoreductase (nitric-oxide-forming) | NADPH + 2 N-(omega)-Hydroxyarginine + 2 O2 → 2 L-citrulline + 2 H2O + H+ + NADP+ + 2 Nitric oxide | cytosol | 1.14.13.165 | Bacillus_toyonensis_HuB4_10__.RAST.CDS.4690 | -
Spermidine acetyltransferase | Acetyl-CoA + Spermidine → N(1)-acetylspermidinium(2+) + CoA + H+ | cytosol | 2.3.1.57 | Bacillus_toyonensis_HuB4_10__.RAST.CDS.4349 | -
Spermidine acetyltransferase (N8) | Acetyl-CoA + Spermidine → CoA + H+ + N(8)-acetylspermidinium(2+) | cytosol | 2.3.1.57, 2.6.1.29 | Bacillus_toyonensis_HuB4_10__.RAST.CDS.4349 | -